EMBL GEMs Clostridium dakarense FF1: Nucleotides and nucleic acids
Organism: Clostridium dakarense FF1
7 reactions and 4 genes.
The model file names no subsystems; reactions are grouped by the subsystem or pathway that their identifiers have in BiGG, VMH, KEGG or MetaCyc, so a group may be only a fragment of its pathway.

1. 3  nucleotidase  3  AMP (3NUCLE1), EC 3.1.3.6
   H2O + 3'-AMP => Adenosine + Phosphate  (cytosol)
   Genes: WP_081712244.1

2. 3  nucleotidase  3  UMP (3NUCLE2), EC 3.1.3.6
   H2O + 3'-UMP => Phosphate + Uridine  (cytosol)
   Genes: WP_081712244.1

3. 3  nucleotidase  3  cMP (3NUCLE3), EC 3.1.3.6
   H2O + 3'-cmp => Cytidine + Phosphate  (cytosol)
   Genes: WP_081712244.1

4. 3  nucleotidase  guanosine 3  phosphate (3NUCLE4), EC 3.1.3.6
   H2O + 3'-GMP => Guanosine + Phosphate  (cytosol)
   Genes: WP_081712244.1

5. Deoxycytidine kinase (ADADir), EC 2.7.1.145, 2.7.1.213, 2.7.1.74
   ATP + Deoxycytidine => ADP + DCMP + H+  (cytosol)
   Genes: WP_042277672.1

6. Deoxyinosine kinase (DINSK)
   ATP + Deoxyinosine => ADP + DIMP  (cytosol)
   Genes: WP_042277674.1

7. Phosphoribosylaminoimidazole synthetase (PRAIS_1), EC 6.3.3.1
   ATP + 2-(Formamido)-N1-(5-phospho-D-ribosyl)acetamidine => ADP + 5-amino-1-(5-phospho-D-ribosyl)imidazole + H+ + Phosphate  (cytosol)
   Genes: WP_042277716.1

Genes: WP_081712244.1, WP_042277672.1, WP_042277674.1, WP_042277716.1